Model Exported from COBRA Toolbox (emilpaulitz/PCM): Water-water cycle (part 32 of 43)
Organism: an organism or community that the file does not name
1219 reactions and 68 genes.

965. photosystem II (PSII_h_EXP_461), EC 1.10.3.9
   2 H2O, water [chloroplast] + 4 H+, proton [chloroplast] + 4 Photon [chloroplast] + 2 Plastoquinone-9 [chloroplast] + 0.00586738 prot_G00210 [chloroplast] + 0.00847227 prot_G00221 [chloroplast] + 0.0043989 prot_G00256 [chloroplast] + 0.00851752 prot_G00338 [chloroplast] + 0.00354605 prot_G00504 [chloroplast] + 0.00411388 prot_G00621 [chloroplast] + 0.00334461 prot_G00713 [chloroplast] + 0.0106049 prot_G00799 [chloroplast] + 0.00721216 prot_G01132 [chloroplast] + 0.0118793 prot_G01573 [chloroplast] + 0.0109669 prot_G01615 [chloroplast] + 0.00330264 prot_G01630 [chloroplast] + 0.0112498 prot_G01666 [chloroplast] + 0.0170967 prot_G01700 [chloroplast] + 0.0033811 prot_G01706 [chloroplast] + 0.00150243 prot_P56781 [chloroplast] + 0.0025454 prot_P56782 [chloroplast] + 0.00239724 prot_P56790 [chloroplast] + 0.00163125 prot_P60129 [chloroplast] + 0.00139477 prot_P61839 [chloroplast] + 0.00161446 prot_P62095 [chloroplast] + 0.00152104 prot_P62100 [chloroplast] + 0.00138054 prot_P62109 [chloroplast] + 0.00172321 prot_P62113 [chloroplast] => O2, oxygen [chloroplast] + 4 H+, proton [thylakoidLumen] + 2 Plastoquinol-9 [chloroplast]
   Genes: ATIshikawa_CG10200 and ATIshikawa_CG10210 and ATIshikawa_CG10250 and ATIshikawa_CG11170 and ATIshikawa_CG11180 and ATIshikawa_CG11350 and ATIshikawa_1G15610 and ATIshikawa_1G42930 and ATIshikawa_1G60460 and ATIshikawa_1G71010 and ATIshikawa_2G14360 and ATIshikawa_2G29790 and ATIshikawa_3G30240 and ATIshikawa_3G46160 and ATIshikawa_4G28850 and AtCg00070 and AtCg00080 and AtCg00220 and AtCg00300 and AtCg00550 and AtCg00560 and AtCg00570 and AtCg00690 and AtCg00700

966. photosystem II (PSII_h_EXP_462), EC 1.10.3.9
   2 H2O, water [chloroplast] + 4 H+, proton [chloroplast] + 4 Photon [chloroplast] + 2 Plastoquinone-9 [chloroplast] + 0.00586738 prot_G00210 [chloroplast] + 0.00847227 prot_G00221 [chloroplast] + 0.0043989 prot_G00256 [chloroplast] + 0.00851752 prot_G00338 [chloroplast] + 0.00354605 prot_G00504 [chloroplast] + 0.00411388 prot_G00621 [chloroplast] + 0.00334461 prot_G00713 [chloroplast] + 0.0106049 prot_G00799 [chloroplast] + 0.00721216 prot_G01132 [chloroplast] + 0.0118793 prot_G01577 [chloroplast] + 0.0033811 prot_G01624 [chloroplast] + 0.00330264 prot_G01630 [chloroplast] + 0.0254391 prot_G01638 [chloroplast] + 0.0170967 prot_G01661 [chloroplast] + 0.0112498 prot_G01666 [chloroplast] + 0.00150243 prot_P56781 [chloroplast] + 0.0025454 prot_P56782 [chloroplast] + 0.00239724 prot_P56790 [chloroplast] + 0.00163125 prot_P60129 [chloroplast] + 0.00139477 prot_P61839 [chloroplast] + 0.00161446 prot_P62095 [chloroplast] + 0.00152104 prot_P62100 [chloroplast] + 0.00138054 prot_P62109 [chloroplast] + 0.00172321 prot_P62113 [chloroplast] => O2, oxygen [chloroplast] + 4 H+, proton [thylakoidLumen] + 2 Plastoquinol-9 [chloroplast]
   Genes: ATIshikawa_CG10010 and ATIshikawa_CG10200 and ATIshikawa_CG10440 and ATIshikawa_CG11170 and ATIshikawa_CG11190 and ATIshikawa_CG11340 and ATIshikawa_1G15610 and ATIshikawa_1G42930 and ATIshikawa_1G60460 and ATIshikawa_1G71010 and ATIshikawa_2G14360 and ATIshikawa_2G29790 and ATIshikawa_3G30240 and ATIshikawa_3G46160 and ATIshikawa_4G28850 and AtCg00070 and AtCg00080 and AtCg00220 and AtCg00300 and AtCg00550 and AtCg00560 and AtCg00570 and AtCg00690 and AtCg00700

967. photosystem II (PSII_h_EXP_463), EC 1.10.3.9
   2 H2O, water [chloroplast] + 4 H+, proton [chloroplast] + 4 Photon [chloroplast] + 2 Plastoquinone-9 [chloroplast] + 0.00586738 prot_G00210 [chloroplast] + 0.00847227 prot_G00221 [chloroplast] + 0.0043989 prot_G00256 [chloroplast] + 0.00851752 prot_G00338 [chloroplast] + 0.00354605 prot_G00504 [chloroplast] + 0.00411388 prot_G00621 [chloroplast] + 0.00334461 prot_G00713 [chloroplast] + 0.0106049 prot_G00799 [chloroplast] + 0.00721216 prot_G01132 [chloroplast] + 0.0118793 prot_G01577 [chloroplast] + 0.00330264 prot_G01630 [chloroplast] + 0.0254391 prot_G01638 [chloroplast] + 0.0112498 prot_G01666 [chloroplast] + 0.0170967 prot_G01700 [chloroplast] + 0.0033811 prot_G01706 [chloroplast] + 0.00150243 prot_P56781 [chloroplast] + 0.0025454 prot_P56782 [chloroplast] + 0.00239724 prot_P56790 [chloroplast] + 0.00163125 prot_P60129 [chloroplast] + 0.00139477 prot_P61839 [chloroplast] + 0.00161446 prot_P62095 [chloroplast] + 0.00152104 prot_P62100 [chloroplast] + 0.00138054 prot_P62109 [chloroplast] + 0.00172321 prot_P62113 [chloroplast] => O2, oxygen [chloroplast] + 4 H+, proton [thylakoidLumen] + 2 Plastoquinol-9 [chloroplast]
   Genes: ATIshikawa_CG10010 and ATIshikawa_CG10200 and ATIshikawa_CG10440 and ATIshikawa_CG11170 and ATIshikawa_CG11180 and ATIshikawa_CG11350 and ATIshikawa_1G15610 and ATIshikawa_1G42930 and ATIshikawa_1G60460 and ATIshikawa_1G71010 and ATIshikawa_2G14360 and ATIshikawa_2G29790 and ATIshikawa_3G30240 and ATIshikawa_3G46160 and ATIshikawa_4G28850 and AtCg00070 and AtCg00080 and AtCg00220 and AtCg00300 and AtCg00550 and AtCg00560 and AtCg00570 and AtCg00690 and AtCg00700

968. photosystem II (PSII_h_EXP_464), EC 1.10.3.9
   2 H2O, water [chloroplast] + 4 H+, proton [chloroplast] + 4 Photon [chloroplast] + 2 Plastoquinone-9 [chloroplast] + 0.00586738 prot_G00210 [chloroplast] + 0.00847227 prot_G00221 [chloroplast] + 0.0043989 prot_G00256 [chloroplast] + 0.00851752 prot_G00338 [chloroplast] + 0.00354605 prot_G00504 [chloroplast] + 0.00411388 prot_G00621 [chloroplast] + 0.00334461 prot_G00713 [chloroplast] + 0.0106049 prot_G00799 [chloroplast] + 0.00721216 prot_G01132 [chloroplast] + 0.0254697 prot_G01602 [chloroplast] + 0.0033811 prot_G01624 [chloroplast] + 0.00330264 prot_G01630 [chloroplast] + 0.0170967 prot_G01661 [chloroplast] + 0.0112498 prot_G01666 [chloroplast] + 0.0118793 prot_G01703 [chloroplast] + 0.00150243 prot_P56781 [chloroplast] + 0.0025454 prot_P56782 [chloroplast] + 0.00239724 prot_P56790 [chloroplast] + 0.00163125 prot_P60129 [chloroplast] + 0.00139477 prot_P61839 [chloroplast] + 0.00161446 prot_P62095 [chloroplast] + 0.00152104 prot_P62100 [chloroplast] + 0.00138054 prot_P62109 [chloroplast] + 0.00172321 prot_P62113 [chloroplast] => O2, oxygen [chloroplast] + 4 H+, proton [thylakoidLumen] + 2 Plastoquinol-9 [chloroplast]
   Genes: ATIshikawa_CG10140 and ATIshikawa_CG10200 and ATIshikawa_CG10300 and ATIshikawa_CG11170 and ATIshikawa_CG11190 and ATIshikawa_CG11340 and ATIshikawa_1G15610 and ATIshikawa_1G42930 and ATIshikawa_1G60460 and ATIshikawa_1G71010 and ATIshikawa_2G14360 and ATIshikawa_2G29790 and ATIshikawa_3G30240 and ATIshikawa_3G46160 and ATIshikawa_4G28850 and AtCg00070 and AtCg00080 and AtCg00220 and AtCg00300 and AtCg00550 and AtCg00560 and AtCg00570 and AtCg00690 and AtCg00700

969. photosystem II (PSII_h_EXP_465), EC 1.10.3.9
   2 H2O, water [chloroplast] + 4 H+, proton [chloroplast] + 4 Photon [chloroplast] + 2 Plastoquinone-9 [chloroplast] + 0.00586738 prot_G00210 [chloroplast] + 0.00847227 prot_G00221 [chloroplast] + 0.0043989 prot_G00256 [chloroplast] + 0.00851752 prot_G00338 [chloroplast] + 0.00354605 prot_G00504 [chloroplast] + 0.00411388 prot_G00621 [chloroplast] + 0.00334461 prot_G00713 [chloroplast] + 0.0106049 prot_G00799 [chloroplast] + 0.00721216 prot_G01132 [chloroplast] + 0.0254697 prot_G01602 [chloroplast] + 0.00330264 prot_G01630 [chloroplast] + 0.0112498 prot_G01666 [chloroplast] + 0.0170967 prot_G01700 [chloroplast] + 0.0118793 prot_G01703 [chloroplast] + 0.0033811 prot_G01706 [chloroplast] + 0.00150243 prot_P56781 [chloroplast] + 0.0025454 prot_P56782 [chloroplast] + 0.00239724 prot_P56790 [chloroplast] + 0.00163125 prot_P60129 [chloroplast] + 0.00139477 prot_P61839 [chloroplast] + 0.00161446 prot_P62095 [chloroplast] + 0.00152104 prot_P62100 [chloroplast] + 0.00138054 prot_P62109 [chloroplast] + 0.00172321 prot_P62113 [chloroplast] => O2, oxygen [chloroplast] + 4 H+, proton [thylakoidLumen] + 2 Plastoquinol-9 [chloroplast]
   Genes: ATIshikawa_CG10140 and ATIshikawa_CG10200 and ATIshikawa_CG10300 and ATIshikawa_CG11170 and ATIshikawa_CG11180 and ATIshikawa_CG11350 and ATIshikawa_1G15610 and ATIshikawa_1G42930 and ATIshikawa_1G60460 and ATIshikawa_1G71010 and ATIshikawa_2G14360 and ATIshikawa_2G29790 and ATIshikawa_3G30240 and ATIshikawa_3G46160 and ATIshikawa_4G28850 and AtCg00070 and AtCg00080 and AtCg00220 and AtCg00300 and AtCg00550 and AtCg00560 and AtCg00570 and AtCg00690 and AtCg00700

970. photosystem II (PSII_h_EXP_466), EC 1.10.3.9
   2 H2O, water [chloroplast] + 4 H+, proton [chloroplast] + 4 Photon [chloroplast] + 2 Plastoquinone-9 [chloroplast] + 0.00586738 prot_G00210 [chloroplast] + 0.00847227 prot_G00221 [chloroplast] + 0.0043989 prot_G00256 [chloroplast] + 0.00851752 prot_G00338 [chloroplast] + 0.00354605 prot_G00504 [chloroplast] + 0.00411388 prot_G00621 [chloroplast] + 0.00334461 prot_G00713 [chloroplast] + 0.0106049 prot_G00799 [chloroplast] + 0.00721216 prot_G01132 [chloroplast] + 0.0170967 prot_G01548 [chloroplast] + 0.0118793 prot_G01577 [chloroplast] + 0.0254697 prot_G01602 [chloroplast] + 0.0033811 prot_G01624 [chloroplast] + 0.00330264 prot_G01630 [chloroplast] + 0.0112498 prot_G01666 [chloroplast] + 0.00150243 prot_P56781 [chloroplast] + 0.0025454 prot_P56782 [chloroplast] + 0.00239724 prot_P56790 [chloroplast] + 0.00163125 prot_P60129 [chloroplast] + 0.00139477 prot_P61839 [chloroplast] + 0.00161446 prot_P62095 [chloroplast] + 0.00152104 prot_P62100 [chloroplast] + 0.00138054 prot_P62109 [chloroplast] + 0.00172321 prot_P62113 [chloroplast] => O2, oxygen [chloroplast] + 4 H+, proton [thylakoidLumen] + 2 Plastoquinol-9 [chloroplast]
   Genes: ATIshikawa_CG10010 and ATIshikawa_CG10200 and ATIshikawa_CG10300 and ATIshikawa_CG11170 and ATIshikawa_CG11190 and ATIshikawa_CG11460 and ATIshikawa_1G15610 and ATIshikawa_1G42930 and ATIshikawa_1G60460 and ATIshikawa_1G71010 and ATIshikawa_2G14360 and ATIshikawa_2G29790 and ATIshikawa_3G30240 and ATIshikawa_3G46160 and ATIshikawa_4G28850 and AtCg00070 and AtCg00080 and AtCg00220 and AtCg00300 and AtCg00550 and AtCg00560 and AtCg00570 and AtCg00690 and AtCg00700

971. photosystem II (PSII_h_EXP_467), EC 1.10.3.9
   2 H2O, water [chloroplast] + 4 H+, proton [chloroplast] + 4 Photon [chloroplast] + 2 Plastoquinone-9 [chloroplast] + 0.00586738 prot_G00210 [chloroplast] + 0.00847227 prot_G00221 [chloroplast] + 0.0043989 prot_G00256 [chloroplast] + 0.00851752 prot_G00338 [chloroplast] + 0.00354605 prot_G00504 [chloroplast] + 0.00411388 prot_G00621 [chloroplast] + 0.00334461 prot_G00713 [chloroplast] + 0.0106049 prot_G00799 [chloroplast] + 0.00721216 prot_G01132 [chloroplast] + 0.0033811 prot_G01571 [chloroplast] + 0.0118793 prot_G01577 [chloroplast] + 0.0254697 prot_G01602 [chloroplast] + 0.00330264 prot_G01630 [chloroplast] + 0.0112498 prot_G01666 [chloroplast] + 0.0170967 prot_G01700 [chloroplast] + 0.00150243 prot_P56781 [chloroplast] + 0.0025454 prot_P56782 [chloroplast] + 0.00239724 prot_P56790 [chloroplast] + 0.00163125 prot_P60129 [chloroplast] + 0.00139477 prot_P61839 [chloroplast] + 0.00161446 prot_P62095 [chloroplast] + 0.00152104 prot_P62100 [chloroplast] + 0.00138054 prot_P62109 [chloroplast] + 0.00172321 prot_P62113 [chloroplast] => O2, oxygen [chloroplast] + 4 H+, proton [thylakoidLumen] + 2 Plastoquinol-9 [chloroplast]
   Genes: ATIshikawa_CG10010 and ATIshikawa_CG10200 and ATIshikawa_CG10300 and ATIshikawa_CG11170 and ATIshikawa_CG11180 and ATIshikawa_CG11470 and ATIshikawa_1G15610 and ATIshikawa_1G42930 and ATIshikawa_1G60460 and ATIshikawa_1G71010 and ATIshikawa_2G14360 and ATIshikawa_2G29790 and ATIshikawa_3G30240 and ATIshikawa_3G46160 and ATIshikawa_4G28850 and AtCg00070 and AtCg00080 and AtCg00220 and AtCg00300 and AtCg00550 and AtCg00560 and AtCg00570 and AtCg00690 and AtCg00700

972. photosystem II (PSII_h_EXP_468), EC 1.10.3.9
   2 H2O, water [chloroplast] + 4 H+, proton [chloroplast] + 4 Photon [chloroplast] + 2 Plastoquinone-9 [chloroplast] + 0.00586738 prot_G00210 [chloroplast] + 0.00847227 prot_G00221 [chloroplast] + 0.0043989 prot_G00256 [chloroplast] + 0.00851752 prot_G00338 [chloroplast] + 0.00354605 prot_G00504 [chloroplast] + 0.00411388 prot_G00621 [chloroplast] + 0.00334461 prot_G00713 [chloroplast] + 0.0106049 prot_G00799 [chloroplast] + 0.00721216 prot_G01132 [chloroplast] + 0.0033811 prot_G01624 [chloroplast] + 0.00330264 prot_G01630 [chloroplast] + 0.0254391 prot_G01638 [chloroplast] + 0.0112498 prot_G01666 [chloroplast] + 0.0170967 prot_G01700 [chloroplast] + 0.0118793 prot_G01703 [chloroplast] + 0.00150243 prot_P56781 [chloroplast] + 0.0025454 prot_P56782 [chloroplast] + 0.00239724 prot_P56790 [chloroplast] + 0.00163125 prot_P60129 [chloroplast] + 0.00139477 prot_P61839 [chloroplast] + 0.00161446 prot_P62095 [chloroplast] + 0.00152104 prot_P62100 [chloroplast] + 0.00138054 prot_P62109 [chloroplast] + 0.00172321 prot_P62113 [chloroplast] => O2, oxygen [chloroplast] + 4 H+, proton [thylakoidLumen] + 2 Plastoquinol-9 [chloroplast]
   Genes: ATIshikawa_CG10140 and ATIshikawa_CG10200 and ATIshikawa_CG10440 and ATIshikawa_CG11170 and ATIshikawa_CG11180 and ATIshikawa_CG11190 and ATIshikawa_1G15610 and ATIshikawa_1G42930 and ATIshikawa_1G60460 and ATIshikawa_1G71010 and ATIshikawa_2G14360 and ATIshikawa_2G29790 and ATIshikawa_3G30240 and ATIshikawa_3G46160 and ATIshikawa_4G28850 and AtCg00070 and AtCg00080 and AtCg00220 and AtCg00300 and AtCg00550 and AtCg00560 and AtCg00570 and AtCg00690 and AtCg00700

973. photosystem II (PSII_h_EXP_469), EC 1.10.3.9
   2 H2O, water [chloroplast] + 4 H+, proton [chloroplast] + 4 Photon [chloroplast] + 2 Plastoquinone-9 [chloroplast] + 0.00586738 prot_G00210 [chloroplast] + 0.00847227 prot_G00221 [chloroplast] + 0.0043989 prot_G00256 [chloroplast] + 0.00851752 prot_G00338 [chloroplast] + 0.00354605 prot_G00504 [chloroplast] + 0.00411388 prot_G00621 [chloroplast] + 0.00334461 prot_G00713 [chloroplast] + 0.0106049 prot_G00799 [chloroplast] + 0.00721216 prot_G01132 [chloroplast] + 0.0118793 prot_G01573 [chloroplast] + 0.0254697 prot_G01602 [chloroplast] + 0.0033811 prot_G01624 [chloroplast] + 0.00330264 prot_G01630 [chloroplast] + 0.0112498 prot_G01666 [chloroplast] + 0.0170967 prot_G01700 [chloroplast] + 0.00150243 prot_P56781 [chloroplast] + 0.0025454 prot_P56782 [chloroplast] + 0.00239724 prot_P56790 [chloroplast] + 0.00163125 prot_P60129 [chloroplast] + 0.00139477 prot_P61839 [chloroplast] + 0.00161446 prot_P62095 [chloroplast] + 0.00152104 prot_P62100 [chloroplast] + 0.00138054 prot_P62109 [chloroplast] + 0.00172321 prot_P62113 [chloroplast] => O2, oxygen [chloroplast] + 4 H+, proton [thylakoidLumen] + 2 Plastoquinol-9 [chloroplast]
   Genes: ATIshikawa_CG10200 and ATIshikawa_CG10250 and ATIshikawa_CG10300 and ATIshikawa_CG11170 and ATIshikawa_CG11180 and ATIshikawa_CG11190 and ATIshikawa_1G15610 and ATIshikawa_1G42930 and ATIshikawa_1G60460 and ATIshikawa_1G71010 and ATIshikawa_2G14360 and ATIshikawa_2G29790 and ATIshikawa_3G30240 and ATIshikawa_3G46160 and ATIshikawa_4G28850 and AtCg00070 and AtCg00080 and AtCg00220 and AtCg00300 and AtCg00550 and AtCg00560 and AtCg00570 and AtCg00690 and AtCg00700

974. photosystem II (PSII_h_EXP_47), EC 1.10.3.9
   2 H2O, water [chloroplast] + 4 H+, proton [chloroplast] + 4 Photon [chloroplast] + 2 Plastoquinone-9 [chloroplast] + 0.00586738 prot_G00210 [chloroplast] + 0.00847227 prot_G00221 [chloroplast] + 0.0043989 prot_G00256 [chloroplast] + 0.00851752 prot_G00338 [chloroplast] + 0.00354605 prot_G00504 [chloroplast] + 0.00411388 prot_G00621 [chloroplast] + 0.00334461 prot_G00713 [chloroplast] + 0.00721216 prot_G01132 [chloroplast] + 0.0106338 prot_G01526 [chloroplast] + 0.0170967 prot_G01548 [chloroplast] + 0.0033811 prot_G01571 [chloroplast] + 0.0118793 prot_G01577 [chloroplast] + 0.00330264 prot_G01630 [chloroplast] + 0.0112498 prot_G01666 [chloroplast] + 0.0254697 prot_G01707 [chloroplast] + 0.00150243 prot_P56781 [chloroplast] + 0.0025454 prot_P56782 [chloroplast] + 0.00239724 prot_P56790 [chloroplast] + 0.00163125 prot_P60129 [chloroplast] + 0.00139477 prot_P61839 [chloroplast] + 0.00161446 prot_P62095 [chloroplast] + 0.00152104 prot_P62100 [chloroplast] + 0.00138054 prot_P62109 [chloroplast] + 0.00172321 prot_P62113 [chloroplast] => O2, oxygen [chloroplast] + 4 H+, proton [thylakoidLumen] + 2 Plastoquinol-9 [chloroplast]
   Genes: ATIshikawa_CG10010 and ATIshikawa_CG10200 and ATIshikawa_CG10510 and ATIshikawa_CG11170 and ATIshikawa_CG11460 and ATIshikawa_CG11470 and ATIshikawa_1G15610 and ATIshikawa_1G42930 and ATIshikawa_1G60460 and ATIshikawa_1G71010 and ATIshikawa_2G14360 and ATIshikawa_2G29790 and ATIshikawa_3G30240 and ATIshikawa_4G28850 and ATIshikawa_5G64990 and AtCg00070 and AtCg00080 and AtCg00220 and AtCg00300 and AtCg00550 and AtCg00560 and AtCg00570 and AtCg00690 and AtCg00700

975. photosystem II (PSII_h_EXP_470), EC 1.10.3.9
   2 H2O, water [chloroplast] + 4 H+, proton [chloroplast] + 4 Photon [chloroplast] + 2 Plastoquinone-9 [chloroplast] + 0.00586738 prot_G00210 [chloroplast] + 0.00847227 prot_G00221 [chloroplast] + 0.0043989 prot_G00256 [chloroplast] + 0.00851752 prot_G00338 [chloroplast] + 0.00354605 prot_G00504 [chloroplast] + 0.00411388 prot_G00621 [chloroplast] + 0.00334461 prot_G00713 [chloroplast] + 0.0106049 prot_G00799 [chloroplast] + 0.00721216 prot_G01132 [chloroplast] + 0.0118793 prot_G01577 [chloroplast] + 0.0109669 prot_G01615 [chloroplast] + 0.00330264 prot_G01630 [chloroplast] + 0.0170967 prot_G01661 [chloroplast] + 0.0112498 prot_G01666 [chloroplast] + 0.0033811 prot_G01706 [chloroplast] + 0.00150243 prot_P56781 [chloroplast] + 0.0025454 prot_P56782 [chloroplast] + 0.00239724 prot_P56790 [chloroplast] + 0.00163125 prot_P60129 [chloroplast] + 0.00139477 prot_P61839 [chloroplast] + 0.00161446 prot_P62095 [chloroplast] + 0.00152104 prot_P62100 [chloroplast] + 0.00138054 prot_P62109 [chloroplast] + 0.00172321 prot_P62113 [chloroplast] => O2, oxygen [chloroplast] + 4 H+, proton [thylakoidLumen] + 2 Plastoquinol-9 [chloroplast]
   Genes: ATIshikawa_CG10010 and ATIshikawa_CG10200 and ATIshikawa_CG10210 and ATIshikawa_CG11170 and ATIshikawa_CG11340 and ATIshikawa_CG11350 and ATIshikawa_1G15610 and ATIshikawa_1G42930 and ATIshikawa_1G60460 and ATIshikawa_1G71010 and ATIshikawa_2G14360 and ATIshikawa_2G29790 and ATIshikawa_3G30240 and ATIshikawa_3G46160 and ATIshikawa_4G28850 and AtCg00070 and AtCg00080 and AtCg00220 and AtCg00300 and AtCg00550 and AtCg00560 and AtCg00570 and AtCg00690 and AtCg00700

976. photosystem II (PSII_h_EXP_471), EC 1.10.3.9
   2 H2O, water [chloroplast] + 4 H+, proton [chloroplast] + 4 Photon [chloroplast] + 2 Plastoquinone-9 [chloroplast] + 0.00586738 prot_G00210 [chloroplast] + 0.00847227 prot_G00221 [chloroplast] + 0.0043989 prot_G00256 [chloroplast] + 0.00851752 prot_G00338 [chloroplast] + 0.00354605 prot_G00504 [chloroplast] + 0.00411388 prot_G00621 [chloroplast] + 0.00334461 prot_G00713 [chloroplast] + 0.0106049 prot_G00799 [chloroplast] + 0.00721216 prot_G01132 [chloroplast] + 0.0118793 prot_G01577 [chloroplast] + 0.0033811 prot_G01624 [chloroplast] + 0.00330264 prot_G01630 [chloroplast] + 0.0112498 prot_G01666 [chloroplast] + 0.0170967 prot_G01700 [chloroplast] + 0.0254697 prot_G01707 [chloroplast] + 0.00150243 prot_P56781 [chloroplast] + 0.0025454 prot_P56782 [chloroplast] + 0.00239724 prot_P56790 [chloroplast] + 0.00163125 prot_P60129 [chloroplast] + 0.00139477 prot_P61839 [chloroplast] + 0.00161446 prot_P62095 [chloroplast] + 0.00152104 prot_P62100 [chloroplast] + 0.00138054 prot_P62109 [chloroplast] + 0.00172321 prot_P62113 [chloroplast] => O2, oxygen [chloroplast] + 4 H+, proton [thylakoidLumen] + 2 Plastoquinol-9 [chloroplast]
   Genes: ATIshikawa_CG10010 and ATIshikawa_CG10200 and ATIshikawa_CG10510 and ATIshikawa_CG11170 and ATIshikawa_CG11180 and ATIshikawa_CG11190 and ATIshikawa_1G15610 and ATIshikawa_1G42930 and ATIshikawa_1G60460 and ATIshikawa_1G71010 and ATIshikawa_2G14360 and ATIshikawa_2G29790 and ATIshikawa_3G30240 and ATIshikawa_3G46160 and ATIshikawa_4G28850 and AtCg00070 and AtCg00080 and AtCg00220 and AtCg00300 and AtCg00550 and AtCg00560 and AtCg00570 and AtCg00690 and AtCg00700

977. photosystem II (PSII_h_EXP_472), EC 1.10.3.9
   2 H2O, water [chloroplast] + 4 H+, proton [chloroplast] + 4 Photon [chloroplast] + 2 Plastoquinone-9 [chloroplast] + 0.00586738 prot_G00210 [chloroplast] + 0.00847227 prot_G00221 [chloroplast] + 0.0043989 prot_G00256 [chloroplast] + 0.00851752 prot_G00338 [chloroplast] + 0.00354605 prot_G00504 [chloroplast] + 0.00411388 prot_G00621 [chloroplast] + 0.00334461 prot_G00713 [chloroplast] + 0.0106049 prot_G00799 [chloroplast] + 0.00721216 prot_G01132 [chloroplast] + 0.0109669 prot_G01615 [chloroplast] + 0.0033811 prot_G01624 [chloroplast] + 0.00330264 prot_G01630 [chloroplast] + 0.0170967 prot_G01661 [chloroplast] + 0.0112498 prot_G01666 [chloroplast] + 0.0118793 prot_G01703 [chloroplast] + 0.00150243 prot_P56781 [chloroplast] + 0.0025454 prot_P56782 [chloroplast] + 0.00239724 prot_P56790 [chloroplast] + 0.00163125 prot_P60129 [chloroplast] + 0.00139477 prot_P61839 [chloroplast] + 0.00161446 prot_P62095 [chloroplast] + 0.00152104 prot_P62100 [chloroplast] + 0.00138054 prot_P62109 [chloroplast] + 0.00172321 prot_P62113 [chloroplast] => O2, oxygen [chloroplast] + 4 H+, proton [thylakoidLumen] + 2 Plastoquinol-9 [chloroplast]
   Genes: ATIshikawa_CG10140 and ATIshikawa_CG10200 and ATIshikawa_CG10210 and ATIshikawa_CG11170 and ATIshikawa_CG11190 and ATIshikawa_CG11340 and ATIshikawa_1G15610 and ATIshikawa_1G42930 and ATIshikawa_1G60460 and ATIshikawa_1G71010 and ATIshikawa_2G14360 and ATIshikawa_2G29790 and ATIshikawa_3G30240 and ATIshikawa_3G46160 and ATIshikawa_4G28850 and AtCg00070 and AtCg00080 and AtCg00220 and AtCg00300 and AtCg00550 and AtCg00560 and AtCg00570 and AtCg00690 and AtCg00700

978. photosystem II (PSII_h_EXP_473), EC 1.10.3.9
   2 H2O, water [chloroplast] + 4 H+, proton [chloroplast] + 4 Photon [chloroplast] + 2 Plastoquinone-9 [chloroplast] + 0.00586738 prot_G00210 [chloroplast] + 0.00847227 prot_G00221 [chloroplast] + 0.0043989 prot_G00256 [chloroplast] + 0.00851752 prot_G00338 [chloroplast] + 0.00354605 prot_G00504 [chloroplast] + 0.00411388 prot_G00621 [chloroplast] + 0.00334461 prot_G00713 [chloroplast] + 0.0106049 prot_G00799 [chloroplast] + 0.00721216 prot_G01132 [chloroplast] + 0.0109669 prot_G01615 [chloroplast] + 0.00330264 prot_G01630 [chloroplast] + 0.0112498 prot_G01666 [chloroplast] + 0.0170967 prot_G01700 [chloroplast] + 0.0118793 prot_G01703 [chloroplast] + 0.0033811 prot_G01706 [chloroplast] + 0.00150243 prot_P56781 [chloroplast] + 0.0025454 prot_P56782 [chloroplast] + 0.00239724 prot_P56790 [chloroplast] + 0.00163125 prot_P60129 [chloroplast] + 0.00139477 prot_P61839 [chloroplast] + 0.00161446 prot_P62095 [chloroplast] + 0.00152104 prot_P62100 [chloroplast] + 0.00138054 prot_P62109 [chloroplast] + 0.00172321 prot_P62113 [chloroplast] => O2, oxygen [chloroplast] + 4 H+, proton [thylakoidLumen] + 2 Plastoquinol-9 [chloroplast]
   Genes: ATIshikawa_CG10140 and ATIshikawa_CG10200 and ATIshikawa_CG10210 and ATIshikawa_CG11170 and ATIshikawa_CG11180 and ATIshikawa_CG11350 and ATIshikawa_1G15610 and ATIshikawa_1G42930 and ATIshikawa_1G60460 and ATIshikawa_1G71010 and ATIshikawa_2G14360 and ATIshikawa_2G29790 and ATIshikawa_3G30240 and ATIshikawa_3G46160 and ATIshikawa_4G28850 and AtCg00070 and AtCg00080 and AtCg00220 and AtCg00300 and AtCg00550 and AtCg00560 and AtCg00570 and AtCg00690 and AtCg00700

979. photosystem II (PSII_h_EXP_474), EC 1.10.3.9
   2 H2O, water [chloroplast] + 4 H+, proton [chloroplast] + 4 Photon [chloroplast] + 2 Plastoquinone-9 [chloroplast] + 0.00586738 prot_G00210 [chloroplast] + 0.00847227 prot_G00221 [chloroplast] + 0.0043989 prot_G00256 [chloroplast] + 0.00851752 prot_G00338 [chloroplast] + 0.00354605 prot_G00504 [chloroplast] + 0.00411388 prot_G00621 [chloroplast] + 0.00334461 prot_G00713 [chloroplast] + 0.0106049 prot_G00799 [chloroplast] + 0.00721216 prot_G01132 [chloroplast] + 0.0170967 prot_G01548 [chloroplast] + 0.0118793 prot_G01577 [chloroplast] + 0.0109669 prot_G01615 [chloroplast] + 0.0033811 prot_G01624 [chloroplast] + 0.00330264 prot_G01630 [chloroplast] + 0.0112498 prot_G01666 [chloroplast] + 0.00150243 prot_P56781 [chloroplast] + 0.0025454 prot_P56782 [chloroplast] + 0.00239724 prot_P56790 [chloroplast] + 0.00163125 prot_P60129 [chloroplast] + 0.00139477 prot_P61839 [chloroplast] + 0.00161446 prot_P62095 [chloroplast] + 0.00152104 prot_P62100 [chloroplast] + 0.00138054 prot_P62109 [chloroplast] + 0.00172321 prot_P62113 [chloroplast] => O2, oxygen [chloroplast] + 4 H+, proton [thylakoidLumen] + 2 Plastoquinol-9 [chloroplast]
   Genes: ATIshikawa_CG10010 and ATIshikawa_CG10200 and ATIshikawa_CG10210 and ATIshikawa_CG11170 and ATIshikawa_CG11190 and ATIshikawa_CG11460 and ATIshikawa_1G15610 and ATIshikawa_1G42930 and ATIshikawa_1G60460 and ATIshikawa_1G71010 and ATIshikawa_2G14360 and ATIshikawa_2G29790 and ATIshikawa_3G30240 and ATIshikawa_3G46160 and ATIshikawa_4G28850 and AtCg00070 and AtCg00080 and AtCg00220 and AtCg00300 and AtCg00550 and AtCg00560 and AtCg00570 and AtCg00690 and AtCg00700

980. photosystem II (PSII_h_EXP_475), EC 1.10.3.9
   2 H2O, water [chloroplast] + 4 H+, proton [chloroplast] + 4 Photon [chloroplast] + 2 Plastoquinone-9 [chloroplast] + 0.00586738 prot_G00210 [chloroplast] + 0.00847227 prot_G00221 [chloroplast] + 0.0043989 prot_G00256 [chloroplast] + 0.00851752 prot_G00338 [chloroplast] + 0.00354605 prot_G00504 [chloroplast] + 0.00411388 prot_G00621 [chloroplast] + 0.00334461 prot_G00713 [chloroplast] + 0.0106049 prot_G00799 [chloroplast] + 0.00721216 prot_G01132 [chloroplast] + 0.0033811 prot_G01571 [chloroplast] + 0.0118793 prot_G01577 [chloroplast] + 0.0109669 prot_G01615 [chloroplast] + 0.00330264 prot_G01630 [chloroplast] + 0.0112498 prot_G01666 [chloroplast] + 0.0170967 prot_G01700 [chloroplast] + 0.00150243 prot_P56781 [chloroplast] + 0.0025454 prot_P56782 [chloroplast] + 0.00239724 prot_P56790 [chloroplast] + 0.00163125 prot_P60129 [chloroplast] + 0.00139477 prot_P61839 [chloroplast] + 0.00161446 prot_P62095 [chloroplast] + 0.00152104 prot_P62100 [chloroplast] + 0.00138054 prot_P62109 [chloroplast] + 0.00172321 prot_P62113 [chloroplast] => O2, oxygen [chloroplast] + 4 H+, proton [thylakoidLumen] + 2 Plastoquinol-9 [chloroplast]
   Genes: ATIshikawa_CG10010 and ATIshikawa_CG10200 and ATIshikawa_CG10210 and ATIshikawa_CG11170 and ATIshikawa_CG11180 and ATIshikawa_CG11470 and ATIshikawa_1G15610 and ATIshikawa_1G42930 and ATIshikawa_1G60460 and ATIshikawa_1G71010 and ATIshikawa_2G14360 and ATIshikawa_2G29790 and ATIshikawa_3G30240 and ATIshikawa_3G46160 and ATIshikawa_4G28850 and AtCg00070 and AtCg00080 and AtCg00220 and AtCg00300 and AtCg00550 and AtCg00560 and AtCg00570 and AtCg00690 and AtCg00700

981. photosystem II (PSII_h_EXP_476), EC 1.10.3.9
   2 H2O, water [chloroplast] + 4 H+, proton [chloroplast] + 4 Photon [chloroplast] + 2 Plastoquinone-9 [chloroplast] + 0.00586738 prot_G00210 [chloroplast] + 0.00847227 prot_G00221 [chloroplast] + 0.0043989 prot_G00256 [chloroplast] + 0.00851752 prot_G00338 [chloroplast] + 0.00354605 prot_G00504 [chloroplast] + 0.00411388 prot_G00621 [chloroplast] + 0.00334461 prot_G00713 [chloroplast] + 0.0106049 prot_G00799 [chloroplast] + 0.00721216 prot_G01132 [chloroplast] + 0.0118793 prot_G01577 [chloroplast] + 0.0254697 prot_G01602 [chloroplast] + 0.0033811 prot_G01624 [chloroplast] + 0.00330264 prot_G01630 [chloroplast] + 0.0170967 prot_G01661 [chloroplast] + 0.0112498 prot_G01666 [chloroplast] + 0.00150243 prot_P56781 [chloroplast] + 0.0025454 prot_P56782 [chloroplast] + 0.00239724 prot_P56790 [chloroplast] + 0.00163125 prot_P60129 [chloroplast] + 0.00139477 prot_P61839 [chloroplast] + 0.00161446 prot_P62095 [chloroplast] + 0.00152104 prot_P62100 [chloroplast] + 0.00138054 prot_P62109 [chloroplast] + 0.00172321 prot_P62113 [chloroplast] => O2, oxygen [chloroplast] + 4 H+, proton [thylakoidLumen] + 2 Plastoquinol-9 [chloroplast]
   Genes: ATIshikawa_CG10010 and ATIshikawa_CG10200 and ATIshikawa_CG10300 and ATIshikawa_CG11170 and ATIshikawa_CG11190 and ATIshikawa_CG11340 and ATIshikawa_1G15610 and ATIshikawa_1G42930 and ATIshikawa_1G60460 and ATIshikawa_1G71010 and ATIshikawa_2G14360 and ATIshikawa_2G29790 and ATIshikawa_3G30240 and ATIshikawa_3G46160 and ATIshikawa_4G28850 and AtCg00070 and AtCg00080 and AtCg00220 and AtCg00300 and AtCg00550 and AtCg00560 and AtCg00570 and AtCg00690 and AtCg00700

982. photosystem II (PSII_h_EXP_477), EC 1.10.3.9
   2 H2O, water [chloroplast] + 4 H+, proton [chloroplast] + 4 Photon [chloroplast] + 2 Plastoquinone-9 [chloroplast] + 0.00586738 prot_G00210 [chloroplast] + 0.00847227 prot_G00221 [chloroplast] + 0.0043989 prot_G00256 [chloroplast] + 0.00851752 prot_G00338 [chloroplast] + 0.00354605 prot_G00504 [chloroplast] + 0.00411388 prot_G00621 [chloroplast] + 0.00334461 prot_G00713 [chloroplast] + 0.0106049 prot_G00799 [chloroplast] + 0.00721216 prot_G01132 [chloroplast] + 0.0118793 prot_G01577 [chloroplast] + 0.0254697 prot_G01602 [chloroplast] + 0.00330264 prot_G01630 [chloroplast] + 0.0112498 prot_G01666 [chloroplast] + 0.0170967 prot_G01700 [chloroplast] + 0.0033811 prot_G01706 [chloroplast] + 0.00150243 prot_P56781 [chloroplast] + 0.0025454 prot_P56782 [chloroplast] + 0.00239724 prot_P56790 [chloroplast] + 0.00163125 prot_P60129 [chloroplast] + 0.00139477 prot_P61839 [chloroplast] + 0.00161446 prot_P62095 [chloroplast] + 0.00152104 prot_P62100 [chloroplast] + 0.00138054 prot_P62109 [chloroplast] + 0.00172321 prot_P62113 [chloroplast] => O2, oxygen [chloroplast] + 4 H+, proton [thylakoidLumen] + 2 Plastoquinol-9 [chloroplast]
   Genes: ATIshikawa_CG10010 and ATIshikawa_CG10200 and ATIshikawa_CG10300 and ATIshikawa_CG11170 and ATIshikawa_CG11180 and ATIshikawa_CG11350 and ATIshikawa_1G15610 and ATIshikawa_1G42930 and ATIshikawa_1G60460 and ATIshikawa_1G71010 and ATIshikawa_2G14360 and ATIshikawa_2G29790 and ATIshikawa_3G30240 and ATIshikawa_3G46160 and ATIshikawa_4G28850 and AtCg00070 and AtCg00080 and AtCg00220 and AtCg00300 and AtCg00550 and AtCg00560 and AtCg00570 and AtCg00690 and AtCg00700

983. photosystem II (PSII_h_EXP_478), EC 1.10.3.9
   2 H2O, water [chloroplast] + 4 H+, proton [chloroplast] + 4 Photon [chloroplast] + 2 Plastoquinone-9 [chloroplast] + 0.00586738 prot_G00210 [chloroplast] + 0.00847227 prot_G00221 [chloroplast] + 0.0043989 prot_G00256 [chloroplast] + 0.00851752 prot_G00338 [chloroplast] + 0.00354605 prot_G00504 [chloroplast] + 0.00411388 prot_G00621 [chloroplast] + 0.00334461 prot_G00713 [chloroplast] + 0.0106049 prot_G00799 [chloroplast] + 0.00721216 prot_G01132 [chloroplast] + 0.0118793 prot_G01573 [chloroplast] + 0.0109669 prot_G01615 [chloroplast] + 0.0033811 prot_G01624 [chloroplast] + 0.00330264 prot_G01630 [chloroplast] + 0.0112498 prot_G01666 [chloroplast] + 0.0170967 prot_G01700 [chloroplast] + 0.00150243 prot_P56781 [chloroplast] + 0.0025454 prot_P56782 [chloroplast] + 0.00239724 prot_P56790 [chloroplast] + 0.00163125 prot_P60129 [chloroplast] + 0.00139477 prot_P61839 [chloroplast] + 0.00161446 prot_P62095 [chloroplast] + 0.00152104 prot_P62100 [chloroplast] + 0.00138054 prot_P62109 [chloroplast] + 0.00172321 prot_P62113 [chloroplast] => O2, oxygen [chloroplast] + 4 H+, proton [thylakoidLumen] + 2 Plastoquinol-9 [chloroplast]
   Genes: ATIshikawa_CG10200 and ATIshikawa_CG10210 and ATIshikawa_CG10250 and ATIshikawa_CG11170 and ATIshikawa_CG11180 and ATIshikawa_CG11190 and ATIshikawa_1G15610 and ATIshikawa_1G42930 and ATIshikawa_1G60460 and ATIshikawa_1G71010 and ATIshikawa_2G14360 and ATIshikawa_2G29790 and ATIshikawa_3G30240 and ATIshikawa_3G46160 and ATIshikawa_4G28850 and AtCg00070 and AtCg00080 and AtCg00220 and AtCg00300 and AtCg00550 and AtCg00560 and AtCg00570 and AtCg00690 and AtCg00700

984. photosystem II (PSII_h_EXP_479), EC 1.10.3.9
   2 H2O, water [chloroplast] + 4 H+, proton [chloroplast] + 4 Photon [chloroplast] + 2 Plastoquinone-9 [chloroplast] + 0.00586738 prot_G00210 [chloroplast] + 0.00847227 prot_G00221 [chloroplast] + 0.0043989 prot_G00256 [chloroplast] + 0.00851752 prot_G00338 [chloroplast] + 0.00354605 prot_G00504 [chloroplast] + 0.00411388 prot_G00621 [chloroplast] + 0.00334461 prot_G00713 [chloroplast] + 0.0106049 prot_G00799 [chloroplast] + 0.00721216 prot_G01132 [chloroplast] + 0.0118793 prot_G01577 [chloroplast] + 0.0033811 prot_G01624 [chloroplast] + 0.00330264 prot_G01630 [chloroplast] + 0.0254391 prot_G01638 [chloroplast] + 0.0112498 prot_G01666 [chloroplast] + 0.0170967 prot_G01700 [chloroplast] + 0.00150243 prot_P56781 [chloroplast] + 0.0025454 prot_P56782 [chloroplast] + 0.00239724 prot_P56790 [chloroplast] + 0.00163125 prot_P60129 [chloroplast] + 0.00139477 prot_P61839 [chloroplast] + 0.00161446 prot_P62095 [chloroplast] + 0.00152104 prot_P62100 [chloroplast] + 0.00138054 prot_P62109 [chloroplast] + 0.00172321 prot_P62113 [chloroplast] => O2, oxygen [chloroplast] + 4 H+, proton [thylakoidLumen] + 2 Plastoquinol-9 [chloroplast]
   Genes: ATIshikawa_CG10010 and ATIshikawa_CG10200 and ATIshikawa_CG10440 and ATIshikawa_CG11170 and ATIshikawa_CG11180 and ATIshikawa_CG11190 and ATIshikawa_1G15610 and ATIshikawa_1G42930 and ATIshikawa_1G60460 and ATIshikawa_1G71010 and ATIshikawa_2G14360 and ATIshikawa_2G29790 and ATIshikawa_3G30240 and ATIshikawa_3G46160 and ATIshikawa_4G28850 and AtCg00070 and AtCg00080 and AtCg00220 and AtCg00300 and AtCg00550 and AtCg00560 and AtCg00570 and AtCg00690 and AtCg00700

985. photosystem II (PSII_h_EXP_48), EC 1.10.3.9
   2 H2O, water [chloroplast] + 4 H+, proton [chloroplast] + 4 Photon [chloroplast] + 2 Plastoquinone-9 [chloroplast] + 0.00586738 prot_G00210 [chloroplast] + 0.00847227 prot_G00221 [chloroplast] + 0.0043989 prot_G00256 [chloroplast] + 0.00851752 prot_G00338 [chloroplast] + 0.00354605 prot_G00504 [chloroplast] + 0.00411388 prot_G00621 [chloroplast] + 0.00334461 prot_G00713 [chloroplast] + 0.00721216 prot_G01132 [chloroplast] + 0.0106338 prot_G01526 [chloroplast] + 0.0170967 prot_G01548 [chloroplast] + 0.0033811 prot_G01624 [chloroplast] + 0.00330264 prot_G01630 [chloroplast] + 0.0254697 prot_G01643 [chloroplast] + 0.0112498 prot_G01666 [chloroplast] + 0.0118793 prot_G01703 [chloroplast] + 0.00150243 prot_P56781 [chloroplast] + 0.0025454 prot_P56782 [chloroplast] + 0.00239724 prot_P56790 [chloroplast] + 0.00163125 prot_P60129 [chloroplast] + 0.00139477 prot_P61839 [chloroplast] + 0.00161446 prot_P62095 [chloroplast] + 0.00152104 prot_P62100 [chloroplast] + 0.00138054 prot_P62109 [chloroplast] + 0.00172321 prot_P62113 [chloroplast] => O2, oxygen [chloroplast] + 4 H+, proton [thylakoidLumen] + 2 Plastoquinol-9 [chloroplast]
   Genes: ATIshikawa_CG10140 and ATIshikawa_CG10200 and ATIshikawa_CG10640 and ATIshikawa_CG11170 and ATIshikawa_CG11190 and ATIshikawa_CG11460 and ATIshikawa_1G15610 and ATIshikawa_1G42930 and ATIshikawa_1G60460 and ATIshikawa_1G71010 and ATIshikawa_2G14360 and ATIshikawa_2G29790 and ATIshikawa_3G30240 and ATIshikawa_4G28850 and ATIshikawa_5G64990 and AtCg00070 and AtCg00080 and AtCg00220 and AtCg00300 and AtCg00550 and AtCg00560 and AtCg00570 and AtCg00690 and AtCg00700

986. photosystem II (PSII_h_EXP_480), EC 1.10.3.9
   2 H2O, water [chloroplast] + 4 H+, proton [chloroplast] + 4 Photon [chloroplast] + 2 Plastoquinone-9 [chloroplast] + 0.00586738 prot_G00210 [chloroplast] + 0.00847227 prot_G00221 [chloroplast] + 0.0043989 prot_G00256 [chloroplast] + 0.00851752 prot_G00338 [chloroplast] + 0.00354605 prot_G00504 [chloroplast] + 0.00411388 prot_G00621 [chloroplast] + 0.00334461 prot_G00713 [chloroplast] + 0.0106049 prot_G00799 [chloroplast] + 0.00721216 prot_G01132 [chloroplast] + 0.0254697 prot_G01602 [chloroplast] + 0.0033811 prot_G01624 [chloroplast] + 0.00330264 prot_G01630 [chloroplast] + 0.0112498 prot_G01666 [chloroplast] + 0.0170967 prot_G01700 [chloroplast] + 0.0118793 prot_G01703 [chloroplast] + 0.00150243 prot_P56781 [chloroplast] + 0.0025454 prot_P56782 [chloroplast] + 0.00239724 prot_P56790 [chloroplast] + 0.00163125 prot_P60129 [chloroplast] + 0.00139477 prot_P61839 [chloroplast] + 0.00161446 prot_P62095 [chloroplast] + 0.00152104 prot_P62100 [chloroplast] + 0.00138054 prot_P62109 [chloroplast] + 0.00172321 prot_P62113 [chloroplast] => O2, oxygen [chloroplast] + 4 H+, proton [thylakoidLumen] + 2 Plastoquinol-9 [chloroplast]
   Genes: ATIshikawa_CG10140 and ATIshikawa_CG10200 and ATIshikawa_CG10300 and ATIshikawa_CG11170 and ATIshikawa_CG11180 and ATIshikawa_CG11190 and ATIshikawa_1G15610 and ATIshikawa_1G42930 and ATIshikawa_1G60460 and ATIshikawa_1G71010 and ATIshikawa_2G14360 and ATIshikawa_2G29790 and ATIshikawa_3G30240 and ATIshikawa_3G46160 and ATIshikawa_4G28850 and AtCg00070 and AtCg00080 and AtCg00220 and AtCg00300 and AtCg00550 and AtCg00560 and AtCg00570 and AtCg00690 and AtCg00700